One subsystem of Escherichia_coli_str_K_12_substr_MG1655.mat&Lactobacillus_plantarum_JDM1.mat (Aruldoss-Immanuel/Community_model), a genome-scale metabolic model of Escherichia coli: 142 reactions and 79 genes.

reaction | equation | compartment | EC | gene rule | PMID
2,3-Cyclic UMP 3-nucleotidohydrolase | 2,3-cyclic UMP(1-) + Water => 3-UMP(2-) + proton | unknownCompartment1 | - | 511145.12.peg.4345_org1 | -
2,3-Cyclic CMP 3-nucleotidohydrolase | 2,3-Cyclic CMP + Water => 3-cmp + proton | unknownCompartment1 | - | 511145.12.peg.4345_org1 | -
2,3-Cyclic AMP 3-nucleotidohydrolase | 2,3-Cyclic AMP + Water => 3-AMP(2-) + proton | unknownCompartment1 | - | 511145.12.peg.4345_org1 | -
2,3-Cyclic GMP 3-nucleotidohydrolase | 2,3-Cyclic GMP + Water => 3-GMP + proton | unknownCompartment1 | - | 511145.12.peg.4345_org1 | -
Adenylate Kinase | AMP + ATP <=> 2 ADP | unknownCompartment1 | - | 511145.12.peg.494_org1 | -
adenylate kinase (Inorganic triphosphate) | AMP + triphosphate(5-) <=> ADP + Diphosphate | unknownCompartment1 | - | 511145.12.peg.494_org1 | -
Adentylate Kinase (GTP) | AMP + GTP <=> ADP + GDP | unknownCompartment1 | - | 511145.12.peg.494_org1 | -
Adenylate Cyclase | ATP => 3,5-cyclic AMP(1-) + Diphosphate | unknownCompartment1 | - | 511145.12.peg.3147_org1 or 511145.12.peg.3921_org1 | -
ADPribose Diphosphatase | ADPribose + Water => AMP + 2 proton + alpha-D-Ribose 5-phosphate | unknownCompartment1 | - | 511145.12.peg.3126_org1 | -
Adenylyl-Selenate Kinase | Adenylylselenate + ATP => 3-Phosphoadenylylselenate + ADP + proton | unknownCompartment1 | - | 511145.12.peg.2845_org1 | -
AMP nucleosidase | AMP + Water => Adenine + alpha-D-Ribose 5-phosphate | unknownCompartment1 | - | 511145.12.peg.2060_org1 | -
adenine deaminase | Adenine + Water + proton => Hypoxanthine + Ammonium | unknownCompartment1 | - | 511145.12.peg.3787_org1 | -
hypoxanthine dehydrogenase | Water + Hypoxanthine + Nicotinamide adenine dinucleotide => proton + Nicotinamide adenine dinucleotide - reduced + Xanthine | unknownCompartment1 | - | 511145.12.peg.289_org1 or (511145.12.peg.2959_org1 and 511145.12.peg.2960_org1 and 511145.12.peg.2961_org1) | -
Purine-Nucleoside Phosphorylase (Xanthosine) | hydrogenphosphate + xanthosine <=> alpha-D-Ribose 1-phosphate + Xanthine | unknownCompartment1 | - | 511145.12.peg.2500_org1 or 511145.12.peg.4532_org1 | -
Purine-Nucleoside Phosphorylase (Adenosine) | Adenosine + hydrogenphosphate <=> Adenine + alpha-D-Ribose 1-phosphate | unknownCompartment1 | - | 511145.12.peg.2500_org1 or 511145.12.peg.4532_org1 | -
Ap4A hydrolase | P(1),P(4)-bis(5-adenosyl) tetraphosphate(4-) + Water => 2 ADP + 2 proton | unknownCompartment1 | - | 511145.12.peg.50_org1 | -
3, 5-Bisphosphate Nucleotidase | Water + adenosine 3,5-bismonophosphate(4-) => AMP + hydrogenphosphate | unknownCompartment1 | - | 511145.12.peg.4346_org1 | -
ATPcytidine 5-Phosphotransferase | ATP + Cytidine => ADP + CMP + proton | unknownCompartment1 | - | 511145.12.peg.2143_org1 | -
cytidine kinase (GTP) | Cytidine + GTP => CMP + GDP + proton | unknownCompartment1 | - | 511145.12.peg.2143_org1 | -
Cytidylate Kinase (CMP) | ATP + CMP <=> ADP + CDP | unknownCompartment1 | - | 511145.12.peg.941_org1 | -
adenylate kinase (CTP) | AMP + CTP <=> ADP + CDP | unknownCompartment1 | - | 511145.12.peg.494_org1 | -
Nucleoside-Diphosphate Kinase (ATP:CDP) | ATP + CDP <=> ADP + CTP | unknownCompartment1 | - | 511145.12.peg.2617_org1 | -
dCTP deaminase | CTP + Water + proton => Ammonium + UTP | unknownCompartment1 | - | 511145.12.peg.2142_org1 | -
CTP Synthase (NH3) | ATP + Ammonium + UTP => ADP + CTP + 2 proton + hydrogenphosphate | unknownCompartment1 | - | 511145.12.peg.2880_org1 | -
ribonucleoside-triphosphate reductase (CTP) | CTP + Reduced thioredoxin => dCTP + Water + Oxidized thioredoxin | unknownCompartment1 | - | 511145.12.peg.4369_org1 | -
adenylate kinase (dCTP) | AMP + dCTP <=> ADP + dCDP | unknownCompartment1 | - | 511145.12.peg.494_org1 | -
Cytidylate Kinase (dCMP) | ATP + dCMP <=> ADP + dCDP | unknownCompartment1 | - | 511145.12.peg.941_org1 | -
Nucleoside-Diphosphate Kinase (ATP:dCDP) | ATP + dCDP <=> ADP + dCTP | unknownCompartment1 | - | 511145.12.peg.2617_org1 | -
dCTP deaminase | dCTP + Water + proton => dUTP + Ammonium | unknownCompartment1 | - | 511145.12.peg.2142_org1 | -
adenylate kinase (dUTP) | AMP + dUTP <=> ADP + dUDP | unknownCompartment1 | - | 511145.12.peg.494_org1 | -
Nucleoside-Diphosphate Kinase (ATP:dUDP) | ATP + dUDP <=> ADP + dUTP | unknownCompartment1 | - | 511145.12.peg.2617_org1 | -
ATP:dUMP Phosphotransferase | ATP + dUMP <=> ADP + dUDP | unknownCompartment1 | - | 511145.12.peg.177_org1 | -
UTPcytidine 5-phosphotransferase | Cytidine + UTP => CMP + proton + UDP | unknownCompartment1 | - | 511145.12.peg.2143_org1 | -
Nucleoside-Diphosphate Kinase (ATP:UDP) | ATP + UDP <=> ADP + UTP | unknownCompartment1 | - | 511145.12.peg.2617_org1 | -
ribonucleoside-triphosphate reductase (UTP) | Reduced thioredoxin + UTP => dUTP + Water + Oxidized thioredoxin | unknownCompartment1 | - | 511145.12.peg.4369_org1 | -
Uridine triphosphate:AMP phosphotransferase | AMP + UTP <=> ADP + UDP | unknownCompartment1 | - | 511145.12.peg.494_org1 | -
Ribonucleoside-Diphosphate Reductase (CDP) | CDP + Reduced thioredoxin => dCDP + Water + Oxidized thioredoxin | unknownCompartment1 | - | (511145.12.peg.2323_org1 and 511145.12.peg.2324_org1) or (511145.12.peg.2766_org1 and 511145.12.peg.2767_org1 and 511145.12.peg.2768_org1) or (511145.12.peg.4236_org1 and 511145.12.peg.4237_org1 and 511145.12.peg.4238_org1) | -
Deoxyguanylate Kinase (dGMP:ATP) | ATP + dGMP <=> ADP + dGDP | unknownCompartment1 | - | 511145.12.peg.3768_org1 or 511145.12.peg.4222_org1 | -
adenylate kinase (dGTP) | AMP + dGTP <=> ADP + dGDP | unknownCompartment1 | - | 511145.12.peg.494_org1 | -
Nucleoside-Diphosphate Kinase (ATP:dGDP) | ATP + dGDP <=> ADP + dGTP | unknownCompartment1 | - | 511145.12.peg.2617_org1 | -
Deoxyuridine Kinase (ATP:Deoxyuridine) | ATP + Deoxyuridine => ADP + dUMP + proton | unknownCompartment1 | - | 511145.12.peg.1286_org1 | -
Thymidylate Synthase | dUMP + 5,10-Methylenetetrahydrofolate => 7,8-Dihydrofolate + dTMP | unknownCompartment1 | - | 511145.12.peg.2925_org1 | -
DTMP Kinase | ATP + dTMP => ADP + dTDP | unknownCompartment1 | - | 511145.12.peg.1141_org1 | -
adenylate kinase (dTTP) | AMP + dTTP <=> ADP + dTDP | unknownCompartment1 | - | 511145.12.peg.494_org1 | -
Nucleoside-Diphosphate Kinase (ATP:dTDP) | ATP + dTDP <=> ADP + dTTP | unknownCompartment1 | - | 511145.12.peg.2617_org1 | -
Deoxyuridine Phosphorylase | Deoxyuridine + hydrogenphosphate <=> 2-Deoxy-D-ribose 1-phosphate + uracil | unknownCompartment1 | - | 511145.12.peg.4532_org1 | -
guanosine-5-triphosphate,3-diphosphate diphosphatase | Guanosine 3-diphosphate 5-triphosphate + Water => proton + hydrogenphosphate + Guanosine 3,5-bis(diphosphate) | unknownCompartment1 | - | 511145.12.peg.3894_org1 | -
guanosine-3,5-bis(diphosphate) 3-diphosphatase | Water + Guanosine 3,5-bis(diphosphate) => GDP + Diphosphate | unknownCompartment1 | - | 511145.12.peg.3770_org1 | -
Inosine hydrolase | Water + Inosine => Hypoxanthine + D-ribose | unknownCompartment1 | - | 511145.12.peg.2247_org1 or 511145.12.peg.27_org1 or 511145.12.peg.682_org1 | -
Nucleoside-Diphosphate Kinase (ATP:GDP) | ATP + GDP <=> ADP + GTP | unknownCompartment1 | - | 511145.12.peg.2617_org1 | -
5-Nucleotidase (dAMP) | dAMP(2-) + Water => 2-deoxyadenosine + hydrogenphosphate | unknownCompartment1 | - | 511145.12.peg.500_org1 | -
Deoxyadenosine Deaminase | 2-deoxyadenosine + Water + proton => Deoxyinosine + Ammonium | unknownCompartment1 | - | 511145.12.peg.1694_org1 | -
5-Nucleotidase (AMP) | AMP + Water => Adenosine + hydrogenphosphate | unknownCompartment1 | - | 511145.12.peg.500_org1 | -
5-Nucleotidase (dGMP) | dGMP + Water => Deoxyguanosine + hydrogenphosphate | unknownCompartment1 | - | 511145.12.peg.500_org1 | -
Ribonucleoside-Diphosphate Reductase (ADP) | ADP + Reduced thioredoxin => dADP + Water + Oxidized thioredoxin | unknownCompartment1 | - | (511145.12.peg.2323_org1 and 511145.12.peg.2324_org1) or (511145.12.peg.2766_org1 and 511145.12.peg.2767_org1 and 511145.12.peg.2768_org1) or (511145.12.peg.4236_org1 and 511145.12.peg.4237_org1 and 511145.12.peg.4238_org1) | -
adenylate kinase (dATP) | AMP + dATP <=> ADP + dADP | unknownCompartment1 | - | 511145.12.peg.494_org1 | -
guanylate kinase (GMPdATP) | dATP + GMP <=> dADP + GDP | unknownCompartment1 | - | 511145.12.peg.3768_org1 or 511145.12.peg.4222_org1 | -
Nucleoside-Diphosphate Kinase (ATP:dADP) | ATP + dADP <=> ADP + dATP | unknownCompartment1 | - | 511145.12.peg.2617_org1 | -
ATP:AMP Phosphotransferase Ec:2.7.4.11 | ATP + dAMP(2-) <=> ADP + dADP | unknownCompartment1 | - | 511145.12.peg.494_org1 | -
Ribonucleoside-Diphosphate Reductase (GDP) | GDP + Reduced thioredoxin => dGDP + Water + Oxidized thioredoxin | unknownCompartment1 | - | (511145.12.peg.2323_org1 and 511145.12.peg.2324_org1) or (511145.12.peg.2766_org1 and 511145.12.peg.2767_org1 and 511145.12.peg.2768_org1) or (511145.12.peg.4236_org1 and 511145.12.peg.4237_org1 and 511145.12.peg.4238_org1) | -
Ribonucleoside-Diphosphate Reductase (UDP) | Reduced thioredoxin + UDP => dUDP + Water + Oxidized thioredoxin | unknownCompartment1 | - | (511145.12.peg.2323_org1 and 511145.12.peg.2324_org1) or (511145.12.peg.2766_org1 and 511145.12.peg.2767_org1 and 511145.12.peg.2768_org1) or (511145.12.peg.4236_org1 and 511145.12.peg.4237_org1 and 511145.12.peg.4238_org1) | -
ribonucleoside-triphosphate reductase (ATP) | ATP + Reduced thioredoxin => dATP + Water + Oxidized thioredoxin | unknownCompartment1 | - | 511145.12.peg.4369_org1 | -
ribonucleoside-triphosphate reductase (GTP) | GTP + Reduced thioredoxin => dGTP + Water + Oxidized thioredoxin | unknownCompartment1 | - | 511145.12.peg.4369_org1 | -
Sulfate Adenylyltransferase | ATP + proton + sulfate => 5-adenylyl sulfate(2-) + Diphosphate | unknownCompartment1 | - | 511145.12.peg.2846_org1 and 511145.12.peg.2847_org1 | -
Adenylyl-Sulfate Kinase | 5-adenylyl sulfate(2-) + ATP => ADP + proton + Phosphoadenosine phosphosulfate | unknownCompartment1 | - | 511145.12.peg.2845_org1 | -
Thymidine Kinase (ATP:Thymidine) | ATP + Thymidine => ADP + dTMP + proton | unknownCompartment1 | - | 511145.12.peg.1286_org1 | -
UMP Kinase | ATP + UMP <=> ADP + UDP | unknownCompartment1 | - | 511145.12.peg.177_org1 | -
2,3-Cyclic UMP 3-nucleotidohydrolase | 2,3-cyclic UMP(1-) + Water => 3-UMP(2-) + proton | unknownCompartment2 | - | 644042.15.peg.2807_org2 | -
2,3-Cyclic CMP 3-nucleotidohydrolase | 2,3-Cyclic CMP + Water => 3-cmp + proton | unknownCompartment2 | - | 644042.15.peg.2807_org2 | -
2,3-Cyclic AMP 3-nucleotidohydrolase | 2,3-Cyclic AMP + Water => 3-AMP(2-) + proton | unknownCompartment2 | - | 644042.15.peg.2807_org2 | -
2,3-Cyclic GMP 3-nucleotidohydrolase | 2,3-Cyclic GMP + Water => 3-GMP + proton | unknownCompartment2 | - | 644042.15.peg.2807_org2 | -
adenine deaminase | Adenine + Water + proton => Hypoxanthine + Ammonium | unknownCompartment2 | - | 644042.15.peg.2767_org2 | -
Adenylate Kinase | AMP + ATP <=> 2 ADP | unknownCompartment2 | - | 644042.15.peg.888_org2 | -
adenylate kinase (Inorganic triphosphate) | AMP + triphosphate(5-) <=> ADP + Diphosphate | unknownCompartment2 | - | 644042.15.peg.888_org2 | -
Adentylate Kinase (GTP) | AMP + GTP <=> ADP + GDP | unknownCompartment2 | - | 644042.15.peg.888_org2 | -
ADPribose Diphosphatase | ADPribose + Water => AMP + 2 proton + alpha-D-Ribose 5-phosphate | unknownCompartment2 | - | 644042.15.peg.1874_org2 or 644042.15.peg.2290_org2 | -
Adenylyl-Selenate Kinase | Adenylylselenate + ATP => 3-Phosphoadenylylselenate + ADP + proton | unknownCompartment2 | - | 644042.15.peg.1181_org2 | -
3, 5-Bisphosphate Nucleotidase | Water + adenosine 3,5-bismonophosphate(4-) => AMP + hydrogenphosphate | unknownCompartment2 | - | - | -
ATPcytidine 5-Phosphotransferase | ATP + Cytidine => ADP + CMP + proton | unknownCompartment2 | - | 644042.15.peg.1341_org2 | -
cytidine kinase (GTP) | Cytidine + GTP => CMP + GDP + proton | unknownCompartment2 | - | 644042.15.peg.1341_org2 | -
Cytidylate Kinase (CMP) | ATP + CMP <=> ADP + CDP | unknownCompartment2 | - | 644042.15.peg.1626_org2 | -
adenylate kinase (CTP) | AMP + CTP <=> ADP + CDP | unknownCompartment2 | - | 644042.15.peg.888_org2 | -
Nucleoside-Diphosphate Kinase (ATP:CDP) | ATP + CDP <=> ADP + CTP | unknownCompartment2 | - | 644042.15.peg.223_org2 | -
ribonucleoside-triphosphate reductase (CTP) | CTP + Reduced thioredoxin => dCTP + Water + Oxidized thioredoxin | unknownCompartment2 | - | 644042.15.peg.2428_org2 | -
adenylate kinase (dCTP) | AMP + dCTP <=> ADP + dCDP | unknownCompartment2 | - | 644042.15.peg.888_org2 | -
Cytidylate Kinase (dCMP) | ATP + dCMP <=> ADP + dCDP | unknownCompartment2 | - | 644042.15.peg.1626_org2 | -
Nucleoside-Diphosphate Kinase (ATP:dCDP) | ATP + dCDP <=> ADP + dCTP | unknownCompartment2 | - | 644042.15.peg.223_org2 | -
Ribonucleoside-Diphosphate Reductase (CDP) | CDP + Reduced thioredoxin => dCDP + Water + Oxidized thioredoxin | unknownCompartment2 | - | 644042.15.peg.574_org2 and 644042.15.peg.2213_org2 and 644042.15.peg.573_org2 | -
Deoxyadenosine Kinase | ATP + 2-deoxyadenosine => ADP + dAMP(2-) + proton | unknownCompartment2 | - | (644042.15.peg.1147_org2 or 644042.15.peg.855_org2) and (644042.15.peg.1147_org2 or 644042.15.peg.855_org2) | -
ATP:AMP Phosphotransferase Ec:2.7.4.11 | ATP + dAMP(2-) <=> ADP + dADP | unknownCompartment2 | - | 644042.15.peg.888_org2 | -
adenylate kinase (dATP) | AMP + dATP <=> ADP + dADP | unknownCompartment2 | - | 644042.15.peg.888_org2 | -
guanylate kinase (GMPdATP) | dATP + GMP <=> dADP + GDP | unknownCompartment2 | - | 644042.15.peg.736_org2 or 644042.15.peg.1386_org2 | -
Nucleoside-Diphosphate Kinase (ATP:dADP) | ATP + dADP <=> ADP + dATP | unknownCompartment2 | - | 644042.15.peg.223_org2 | -
Deoxyuridine Kinase (ATP:Deoxyuridine) | ATP + Deoxyuridine => ADP + dUMP + proton | unknownCompartment2 | - | 644042.15.peg.2043_org2 | -
Thymidylate Synthase | dUMP + 5,10-Methylenetetrahydrofolate => 7,8-Dihydrofolate + dTMP | unknownCompartment2 | - | 644042.15.peg.1615_org2 | -
DTMP Kinase | ATP + dTMP => ADP + dTDP | unknownCompartment2 | - | 644042.15.peg.587_org2 | -
adenylate kinase (dTTP) | AMP + dTTP <=> ADP + dTDP | unknownCompartment2 | - | 644042.15.peg.888_org2 | -
Nucleoside-Diphosphate Kinase (ATP:dTDP) | ATP + dTDP <=> ADP + dTTP | unknownCompartment2 | - | 644042.15.peg.223_org2 | -
ATP:dUMP Phosphotransferase | ATP + dUMP <=> ADP + dUDP | unknownCompartment2 | - | 644042.15.peg.1759_org2 | -
adenylate kinase (dUTP) | AMP + dUTP <=> ADP + dUDP | unknownCompartment2 | - | 644042.15.peg.888_org2 | -
Nucleoside-Diphosphate Kinase (ATP:dUDP) | ATP + dUDP <=> ADP + dUTP | unknownCompartment2 | - | 644042.15.peg.223_org2 | -
Guanosine ribohydrolase | Guanosine + Water => Guanine + D-ribose | unknownCompartment2 | - | 644042.15.peg.2146_org2 or 644042.15.peg.326_org2 | -
Inosine hydrolase | Water + Inosine => Hypoxanthine + D-ribose | unknownCompartment2 | - | 644042.15.peg.2146_org2 or 644042.15.peg.326_org2 | -
Nucleoside-Diphosphate Kinase (ATP:GDP) | ATP + GDP <=> ADP + GTP | unknownCompartment2 | - | 644042.15.peg.223_org2 | -
Nucleoside-Diphosphate Kinase (ATP:UDP) | ATP + UDP <=> ADP + UTP | unknownCompartment2 | - | 644042.15.peg.223_org2 | -
CTP Synthase (NH3) | ATP + Ammonium + UTP => ADP + CTP + 2 proton + hydrogenphosphate | unknownCompartment2 | - | 644042.15.peg.410_org2 | -
UTPcytidine 5-phosphotransferase | Cytidine + UTP => CMP + proton + UDP | unknownCompartment2 | - | 644042.15.peg.1341_org2 | -
ribonucleoside-triphosphate reductase (UTP) | Reduced thioredoxin + UTP => dUTP + Water + Oxidized thioredoxin | unknownCompartment2 | - | 644042.15.peg.2428_org2 | -
Uridine triphosphate:AMP phosphotransferase | AMP + UTP <=> ADP + UDP | unknownCompartment2 | - | 644042.15.peg.888_org2 | -
Ribonucleoside-Diphosphate Reductase (ADP) | ADP + Reduced thioredoxin => dADP + Water + Oxidized thioredoxin | unknownCompartment2 | - | 644042.15.peg.574_org2 and 644042.15.peg.2213_org2 and 644042.15.peg.573_org2 | -
Ribonucleoside-Diphosphate Reductase (GDP) | GDP + Reduced thioredoxin => dGDP + Water + Oxidized thioredoxin | unknownCompartment2 | - | 644042.15.peg.574_org2 and 644042.15.peg.2213_org2 and 644042.15.peg.573_org2 | -
adenylate kinase (dGTP) | AMP + dGTP <=> ADP + dGDP | unknownCompartment2 | - | 644042.15.peg.888_org2 | -
Deoxyguanylate Kinase (dGMP:ATP) | ATP + dGMP <=> ADP + dGDP | unknownCompartment2 | - | 644042.15.peg.736_org2 or 644042.15.peg.1386_org2 | -
Nucleoside-Diphosphate Kinase (ATP:dGDP) | ATP + dGDP <=> ADP + dGTP | unknownCompartment2 | - | 644042.15.peg.223_org2 | -
Ribonucleoside-Diphosphate Reductase (UDP) | Reduced thioredoxin + UDP => dUDP + Water + Oxidized thioredoxin | unknownCompartment2 | - | 644042.15.peg.574_org2 and 644042.15.peg.2213_org2 and 644042.15.peg.573_org2 | -
ribonucleoside-triphosphate reductase (ATP) | ATP + Reduced thioredoxin => dATP + Water + Oxidized thioredoxin | unknownCompartment2 | - | 644042.15.peg.2428_org2 | -
ribonucleoside-triphosphate reductase (GTP) | GTP + Reduced thioredoxin => dGTP + Water + Oxidized thioredoxin | unknownCompartment2 | - | 644042.15.peg.2428_org2 | -
Sulfate Adenylyltransferase | ATP + proton + sulfate => 5-adenylyl sulfate(2-) + Diphosphate | unknownCompartment2 | - | 644042.15.peg.1180_org2 | -
Adenylyl-Sulfate Kinase | 5-adenylyl sulfate(2-) + ATP => ADP + proton + Phosphoadenosine phosphosulfate | unknownCompartment2 | - | 644042.15.peg.1181_org2 | -
Thymidine Kinase (ATP:Thymidine) | ATP + Thymidine => ADP + dTMP + proton | unknownCompartment2 | - | 644042.15.peg.2043_org2 | -
UMP Kinase | ATP + UMP <=> ADP + UDP | unknownCompartment2 | - | 644042.15.peg.1759_org2 | -
Xanthosine hydrolase | Water + xanthosine => D-ribose + Xanthine | unknownCompartment2 | - | 644042.15.peg.2146_org2 or 644042.15.peg.326_org2 | -
ATP:Deoxyguanosine 5-Phosphotransferase | ATP + Deoxyguanosine => ADP + dGMP + proton | unknownCompartment2 | - | (644042.15.peg.1147_org2 or 644042.15.peg.855_org2) and (644042.15.peg.1147_org2 or 644042.15.peg.855_org2) | -
Adenylosuccinate Synthase | L-aspartate(1-) + GTP + IMP => N6-(1,2-Dicarboxyethyl)-AMP + GDP + 2 proton + hydrogenphosphate | unknownCompartment1 | - | 511145.12.peg.4308_org1 | -
ITPcytidine 5-phosphotransferase | Cytidine + ITP(3-) => CMP + proton + IDP(3-) | unknownCompartment1 | - | 511145.12.peg.941_org1 | -
Nucleoside-Diphosphate Kinase (ATP:IDP) | ATP + IDP(3-) <=> ADP + ITP(3-) | unknownCompartment1 | - | 511145.12.peg.2617_org1 | -
Guanylate Kinase (GMP:ATP) | ATP + GMP <=> ADP + GDP | unknownCompartment1 | - | 511145.12.peg.3768_org1 or 511145.12.peg.4222_org1 | -
GMP Reductase | GMP + 2 proton + Nicotinamide adenine dinucleotide phosphate - reduced => IMP + Nicotinamide adenine dinucleotide phosphate + Ammonium | unknownCompartment1 | - | 511145.12.peg.107_org1 | -
IMP Dehydrogenase | Water + IMP + Nicotinamide adenine dinucleotide => proton + Nicotinamide adenine dinucleotide - reduced + Xanthosine 5-phosphate | unknownCompartment1 | - | 511145.12.peg.2606_org1 | -
GMP Synthase | ATP + L-glutamine + Water + Xanthosine 5-phosphate => AMP + L-glutamate(1-) + GMP + 2 proton + Diphosphate | unknownCompartment1 | - | 511145.12.peg.2605_org1 | -
5-Nucleotidase (GMP) | GMP + Water => Guanosine + hydrogenphosphate | unknownCompartment1 | - | 511145.12.peg.500_org1 | -
Guanosine ribohydrolase | Guanosine + Water => Guanine + D-ribose | unknownCompartment1 | - | 511145.12.peg.2247_org1 or 511145.12.peg.27_org1 or 511145.12.peg.682_org1 | -
guanosine kinase | ATP + Guanosine => ADP + GMP + proton | unknownCompartment1 | - | 511145.12.peg.497_org1 | -
5-Nucleotidase (XMP) | Water + Xanthosine 5-phosphate => hydrogenphosphate + xanthosine | unknownCompartment1 | - | 511145.12.peg.500_org1 | -
Xanthosine hydrolase | Water + xanthosine => D-ribose + Xanthine | unknownCompartment1 | - | 511145.12.peg.2247_org1 or 511145.12.peg.27_org1 or 511145.12.peg.682_org1 | -
Adenylosuccinate Synthase | L-aspartate(1-) + GTP + IMP => N6-(1,2-Dicarboxyethyl)-AMP + GDP + 2 proton + hydrogenphosphate | unknownCompartment2 | - | 644042.15.peg.2717_org2 | -
ITPcytidine 5-phosphotransferase | Cytidine + ITP(3-) => CMP + proton + IDP(3-) | unknownCompartment2 | - | 644042.15.peg.1626_org2 | -
Nucleoside-Diphosphate Kinase (ATP:IDP) | ATP + IDP(3-) <=> ADP + ITP(3-) | unknownCompartment2 | - | 644042.15.peg.223_org2 | -
Guanylate Kinase (GMP:ATP) | ATP + GMP <=> ADP + GDP | unknownCompartment2 | - | 644042.15.peg.736_org2 or 644042.15.peg.1386_org2 | -
GMP Reductase | GMP + 2 proton + Nicotinamide adenine dinucleotide phosphate - reduced => IMP + Nicotinamide adenine dinucleotide phosphate + Ammonium | unknownCompartment2 | - | 644042.15.peg.2718_org2 | -
IMP Dehydrogenase | Water + IMP + Nicotinamide adenine dinucleotide => proton + Nicotinamide adenine dinucleotide - reduced + Xanthosine 5-phosphate | unknownCompartment2 | - | 644042.15.peg.2647_org2 | -
GMP Synthase | ATP + L-glutamine + Water + Xanthosine 5-phosphate => AMP + L-glutamate(1-) + GMP + 2 proton + Diphosphate | unknownCompartment2 | - | 644042.15.peg.775_org2 | -

Subsystem: Nucleotide interconversion